Pathway: Degradation of flavonoids - Palleronia sp. THAF1
KEGG pathway maru00946
Organism: Palleronia sp. THAF1 (Prokaryotes > Bacteria > Alphaproteobacteria > Palleronia)
Derived from the reference map by orthology, which does not show that the pathway is active here.
Class: Metabolism > Biosynthesis of other secondary metabolites

[Reactions]
* Daidzin => Daidzein. Daidzin + H2O <=> Daidzein + beta-D-Glucose (R13051, EC 3.2.1.21). Catalysed by beta-glucosidase: bglA (FIU81_10925).
* Genistin => Genistein. Genistin + H2O <=> Genistein + beta-D-Glucose (R13052, EC 3.2.1.21). Catalysed by beta-glucosidase: bglA.
* Isoquercitrin => Quercetin. Isoquercitrin + H2O <=> Quercetin + beta-D-Glucose (R13065, EC 3.2.1.21). Catalysed by beta-glucosidase: bglA.
* Naringenin 7-O-beta-D-glucoside => Naringenin. Naringenin 7-O-beta-D-glucoside + H2O <=> Naringenin + beta-D-Glucose (R13081, EC 3.2.1.21). Catalysed by beta-glucosidase: bglA.
